# beta-Lactam resistance - Arthrobacter sp. U41
KEGG pathway aru01501
Organism: Arthrobacter sp. U41 (Prokaryotes > Bacteria > Actinomycetota > Arthrobacter)
The steps and any description are KEGG's general ones. This genome's genes are matched to them by orthology.
Class: Human Diseases > Drug resistance: antimicrobial

The beta-lactam antibiotics are the most widely used group of antibiotics, which exert their effect by interfering with the structural crosslinking of peptidoglycans in bacterial cell walls. Over the past decades, a rapid increase in the number of beta-lactam-resistant clinical isolates is observed. Bacterial resistance to beta-lactam antibiotics can be achieved by any of the following strategies: producing inactivating enzymes called beta-lactamases, altering the beta-lactam targets of penicillin-binding proteins (PBPs), reducing transport of beta-lactams into the periplasmic space via changes in porins, and using the mechanisms for exclusion of beta-lactams by way of efflux pumps. Resistance may result from intrinsic properties of organisms, through gene mutations, and through plasmid- and transposon-specified genes.

## Interactions and regulation (reference wiring, genes placed by orthology)
  beta-Lactam antibiotics inhibits ASPU41_13135 [ftsI].
  beta-Lactam antibiotics indirectly activates ASPU41_00130 [oppA] group (ASPU41_00130 [oppA], ASPU41_00125 [oppB], ASPU41_00120 [oppC], ASPU41_00115 [oppF]).
  beta-Lactam antibiotics activates ASPU41_13395 [blaR1].
  ASPU41_13395 [blaR1] inhibits ASPU41_13400 [blaI].

## Genes
  ASPU41_00130: ABC transporter substrate-binding protein [K15580]
  ASPU41_00125: ABC transporter permease [K15581]
  ASPU41_00120: peptide ABC transporter permease [K15582]
  ASPU41_00115: ABC transporter ATP-binding protein [K10823]
  ASPU41_13395: peptidase M48 [K02172]
  ASPU41_13400: transcriptional regulator [K02171]
  ASPU41_13135: peptidoglycan glycosyltransferase [K03587; EC 3.4.16.4]
